L-histidine biosynthesis in Pseudomonas putida KT2440
Subsystem of Generated from BioCyc Pathway/Genome Database (SystemsBioinformatics/pub-data), a genome-scale metabolic model of Pseudomonas putida KT2440. It holds 11 reactions and 10 genes.

1. L-Histidinol-phosphate phosphohydrolase (HISTIDPHOS-RXN), EC 3.1.3.15
   L-histidinol phosphate + H2O → histidinol + phosphate  (CCO-CYTOSOL)
   Note: BIOCYC: HISTIDPHOS-RXN

2. L-Histidinol:NAD+ oxidoreductase (HISTOLDEHYD-RXN)
   histidinol + NAD+ ⇌ histidinal + NADH + H+  (CCO-CYTOSOL)
   Genes: PP_0966
   Note: BIOCYC: HISTOLDEHYD-RXN

3. L-Histidinal:NAD+ oxidoreductase (HISTALDEHYD-RXN)
   histidinal + NAD+ + H2O → L-histidine + NADH + 2 H+  (CCO-CYTOSOL)
   Genes: PP_0966
   Note: BIOCYC: HISTALDEHYD-RXN

4. 5-Amino-2-oxopentanoate:2-oxoglutarate aminotransferase (HISTAMINOTRANS-RXN), EC 2.6.1.9
   L-histidinol phosphate + 2-oxoglutarate ⇌ imidazole acetol-phosphate + L-glutamate  (CCO-CYTOSOL)
   Genes: PP_0967
   Note: BIOCYC: HISTAMINOTRANS-RXN

5. 1-(5-Phospho-D-ribosyl)-ATP:pyrophosphate phosphoribosyl-transferase (ATPPHOSPHORIBOSYLTRANS-RXN), EC 2.4.2.17
   5-phospho-alpha-D-ribose 1-diphosphate + ATP + H+ → 1-(5-phospho-beta-D-ribosyl)-ATP + diphosphate  (CCO-CYTOSOL)
   Genes: (PP_4890) or (PP_0965)
   Note: BIOCYC: ATPPHOSPHORIBOSYLTRANS-RXN

6. Phosphoribosyl-ATP pyrophosphohydrolase (HISTPRATPHYD-RXN), EC 3.6.1.31
   1-(5-phospho-beta-D-ribosyl)-ATP + H2O → 1-(5-phospho-beta-D-ribosyl)-AMP + diphosphate + 2 H+  (CCO-CYTOSOL)
   Genes: PP_5015
   Note: BIOCYC: HISTPRATPHYD-RXN

7. 1-(5-phospho-D-ribosyl)-AMP 1,6-hydrolase (HISTCYCLOHYD-RXN), EC 3.5.4.19
   1-(5-phospho-beta-D-ribosyl)-AMP + H2O → 1-(5-phospho-beta-D-ribosyl)-5-[(5-phosphoribosylamino)methylideneamino]imidazole-4-carboxamide  (CCO-CYTOSOL)
   Genes: PP_5014
   Note: BIOCYC: HISTCYCLOHYD-RXN

8. N-(5'-Phospho-D-ribosylformimino)-5-amino-1- (PRIBFAICARPISOM-RXN), EC 5.3.1.16
   1-(5-phospho-beta-D-ribosyl)-5-[(5-phosphoribosylamino)methylideneamino]imidazole-4-carboxamide → phosphoribulosylformimino-AICAR-phosphate  (CCO-CYTOSOL)
   Genes: PP_0292
   Note: BIOCYC: PRIBFAICARPISOM-RXN

9. RXN-17900
   phosphoribulosylformimino-AICAR-phosphate + ammonium → D-erythro-imidazole-glycerol-phosphate + 5-amino-1-(5-phospho-D-ribosyl)imidazole-4-carboxamide + H2O + H+  (CCO-CYTOSOL)
   Genes: (PP_0290) or (PP_0293)
   Note: BIOCYC: RXN-17900

10. D-erythro-1-(Imidazol-4-yl)glycerol 3-phosphate hydro-lyase (IMIDPHOSDEHYD-RXN), EC 4.2.1.19
   D-erythro-imidazole-glycerol-phosphate → imidazole acetol-phosphate + H2O  (CCO-CYTOSOL)
   Genes: PP_0289
   Note: BIOCYC: IMIDPHOSDEHYD-RXN

11. Imidazole-glycerol-3-phosphate synthase (GLUTAMIDOTRANS-RXN), EC 4.3.2.-
   phosphoribulosylformimino-AICAR-phosphate + L-glutamine → D-erythro-imidazole-glycerol-phosphate + 5-amino-1-(5-phospho-D-ribosyl)imidazole-4-carboxamide + L-glutamate + H+  (CCO-CYTOSOL)
   Genes: (PP_0293) or (PP_0290)
   Note: BIOCYC: GLUTAMIDOTRANS-RXN

Genes: PP_0290, PP_0293, PP_0292, PP_0289, PP_5015, PP_5014, PP_0967, PP_0966, PP_4890, PP_0965